Cell wall biosynthesis in Salmonella enterica subsp enterica serovar Agona str 33 A 05
Subsystem of AGORA2 Salmonella enterica subsp enterica serovar Agona str 33 A 05, a genome-scale metabolic model of Salmonella enterica subsp enterica serovar Agona str 33 A 05, version 2.01. It holds 38 reactions and 40 genes.

- CMP + 2 H+ + Plasmenylethanolamine <=> 1-Alkenyl-2-acylglycerol + CDP-ethanolamine(1-) in the cytosol. R07384, encoded by WP_000964138.1 or SA33_RS08570.
- Ethanolamine => Acetaldehyde + Ammonium in the cytosol. Ethanolamine ammonia-lyase (EC 4.3.1.7), encoded by (SA33_RS26790 or WP_000769990.1) or (WP_000372344.1 or SA33_RS26795) or (SA33_RS18275 or WP_000423763.1).
- Ethanolamine + phosphate => (2-Aminoethyl)phosphonate + Hydrogen peroxide in the cytosol. Ethanolamine phosphorylase (EC 4.99.1.-), encoded by SA33_RS19620 or SA33_RS19920.
- Acetyl-CoA + D-Glucosamine 1-phosphate => N-Acetyl-D-glucosamine 1-phosphate + CoA + H+ in the cytosol. glucosamine-1-phosphate N-acetyltransferase (EC 2.3.1.157), encoded by 1265616.3.3812_5_4.peg.
- ATP + Ammonium + Undecaprenyl-diphospho-N-acetylmuramoyl-(N-acetylglucosamine)-L-alanyl-D-glutamyl-L-lysyl-D-alanyl-D-alanine => ADP + H+ + phosphate + Undecaprenyl-diphospho-N-acetylmuramoyl-(N-acetylglucosamine)-L-alanyl-D-glutaminyl-L-lysyl-D-alanyl-D-alanine in the cytosol. glutamine synthetase (uaaAgld) (EC 6.3.1.2), encoded by SA33_RS20505.
- Glycerol 3-phosphate + fa6coa,Iso-C16:0 CoA Isohexadecanoyl-CoA <=> 1-hexadecanoyl-sn-glycerol 3-phosphate + CoA in the cytosol. Hexadecanoyl(palmitoyl)-glycerol-3-phosphate O-acyltransferase, encoded by (WP_001272784.1 or SA33_RS13075) or (SA33_RS18475 and SA33_RS24635).
- D-Glucosamine 1-phosphate <=> D-Glucosamine 6-phosphate in the cytosol. phosphoglucosamine mutase (EC 5.4.2.10), encoded by 1265616.3.881_3.peg.
- Glycerol 3-phosphate + Stearoyl-CoA (n-C18:0CoA) => 1-octadecanoyl-sn-glycerol 3-phosphate + CoA in the cytosol. Stearoyl-glycerol-3-phosphate O-acyltransferase, encoded by (WP_001272784.1 or SA33_RS13075) or (SA33_RS24635 and SA33_RS18475).
- Glycerol 3-phosphate + Tetradecanoyl-CoA (n-C14:0CoA) <=> 1-tetradecanoyl-sn-glycerol 3-phosphate + CoA in the cytosol. Tetradecanoyl-CoA(myristoyl)-glycerol-3-phosphate O-acyltransferase, encoded by (SA33_RS13075 or WP_001272784.1) or (SA33_RS18475 and SA33_RS24635).
- dTDP-4-dehydro-6-deoxy-alpha-D-glucose(2-) + L-glutamate => 2-Oxoglutarate + dTDP-4-amino-4,6-dideoxy-D-galactose in the cytosol. dTDP-4-amino-4,6-dideoxy-D-glucose transaminase (EC 2.6.1.59), encoded by SA33_RS21120.
- Acetyl-CoA + dTDP-4-amino-4,6-dideoxy-D-galactose => CoA + dTDP-4-acetamido-4,6-dideoxy-D-galactose + H+ in the cytosol. dTDP-4-amino-4,6-dideoxy-D-glucose acetyltransferase (EC 2.3.1.210), encoded by SA33_RS21115.
- dTDP-4-dehydro-6-deoxy-alpha-D-glucose(2-) => dTDP-4-dehydro-6-deoxy-L-mannose(2-) in the cytosol. DTDP-4-Dehydrorhamnose 3, 5-Epimerase (EC 5.1.3.13), encoded by SA33_RS19275 or WP_001747576.1.
- Myristoyllipoteichoic acid (n=24), linked, unsubstituted + 24 UDP-N-acetyl-alpha-D-glucosamine(2-) <=> 24 H+ + Myristoyllipoteichoic acid (n=24), linked, N-acetyl-D-glucosamine + 24 UDP in the cytosol. myristoyl-lipoteichoic acid synthesis (n=24), linked, N-acetylglucosamine substituted (EC 2.7.8.-), encoded by SA33_RS21085.
- Palmitoyllipoteichoic acid (n=24), linked, unsubstituted + 24 UDP-N-acetyl-alpha-D-glucosamine(2-) <=> 24 H+ + Palmitoyllipoteichoic acid (n=24), linked, N-acetyl-D-glucosamine + 24 UDP in the cytosol. palmitoyl-lipoteichoic acid synthesis (n=24), linked, N-acetylglucosamine substituted (EC 2.7.8.-), encoded by SA33_RS21085.
- Stearoyllipoteichoic acid (n=24), linked, unsubstituted + 24 UDP-N-acetyl-alpha-D-glucosamine(2-) <=> 24 H+ + Stearoyllipoteichoic acid (n=24), linked, N-acetyl-D-glucosamine + 24 UDP in the cytosol. stearoyl-lipoteichoic acid synthesis (n=24), linked, N-acetylglucosamine substituted (EC 2.7.8.-), encoded by SA33_RS21085.
- Anteisopentadecanoyllipoteichoic acid (n=24), linked, unsubstituted + 24 UDP-N-acetyl-alpha-D-glucosamine(2-) <=> Anteisopentadecanoyllipoteichoic acid (n=24), linked, N-acetyl-D-glucosamine + 24 H+ + 24 UDP in the cytosol. anteisopentadecanoyl-lipoteichoic acid synthesis (n=24), linked, N-acetylglucosamine substituted (EC 2.7.8.-), encoded by SA33_RS21085.
- Anteisoheptadecanoyllipoteichoic acid (n=24), linked, unsubstituted + 24 UDP-N-acetyl-alpha-D-glucosamine(2-) <=> Anteisoheptadecanoyllipoteichoic acid (n=24), linked, N-acetyl-D-glucosamine + 24 H+ + 24 UDP in the cytosol. anteisoheptadecanoyl-lipoteichoic acid synthesis (n=24), linked, N-acetylglucosamine substituted (EC 2.7.8.-), encoded by SA33_RS21085.
- Isotetradecanoyllipoteichoic acid (n=24), linked, unsubstituted + 24 UDP-N-acetyl-alpha-D-glucosamine(2-) <=> 24 H+ + Isotetradecanoyllipoteichoic acid (n=24), linked, N-acetyl-D-glucosamine + 24 UDP in the cytosol. isotetradecanoyl-lipoteichoic acid synthesis (n=24), linked, N-acetylglucosamine substituted (EC 2.7.8.-), encoded by SA33_RS21085.
- Isopentadecanoyllipoteichoic acid (n=24), linked, unsubstituted + 24 UDP-N-acetyl-alpha-D-glucosamine(2-) <=> 24 H+ + Isopentadecanoyllipoteichoic acid (n=24), linked, N-acetyl-D-glucosamine + 24 UDP in the cytosol. isopentadecanoyl-lipoteichoic acid synthesis (n=24), linked, N-acetylglucosamine substituted (EC 2.7.8.-), encoded by SA33_RS21085.
- Isohexadecanoyllipoteichoic acid (n=24), linked, unsubstituted + 24 UDP-N-acetyl-alpha-D-glucosamine(2-) <=> 24 H+ + Isohexadecanoyllipoteichoic acid (n=24), linked, N-acetyl-D-glucosamine + 24 UDP in the cytosol. isohexadecanoyl-lipoteichoic acid synthesis (n=24), linked, N-acetylglucosamine substituted (EC 2.7.8.-), encoded by SA33_RS21085.
- Isoheptadecanoyllipoteichoic acid (n=24), linked, unsubstituted + 24 UDP-N-acetyl-alpha-D-glucosamine(2-) <=> 24 H+ + Isoheptadecanoyllipoteichoic acid (n=24), linked, N-acetyl-D-glucosamine + 24 UDP in the cytosol. isoheptadecanoyl-lipoteichoic acid synthesis (n=24), linked, N-acetylglucosamine substituted (EC 2.7.8.-), encoded by SA33_RS21085.
- H+ + NADPH + UDP-N-acetyl-3-O-(1-carboxyvinyl)-D-glucosamine => NADP+ + UDP-N-acetylmuramate in the cytosol. UDP-N-acetylenolpyruvoylglucosamine reductase (EC 1.1.1.158), encoded by WP_000149799.1 or SA33_RS19935.
- L-alanine + ATP + UDP-N-acetylmuramate => ADP + H+ + phosphate + UDP-N-acetylmuramoyl-L-alanine in the cytosol. UDP-N-acetylmuramoyl-L-alanine synthetase (EC 6.3.2.8), encoded by SA33_RS08590 or (WP_000919206.1 or WP_000167226.1).
- ATP + D-Glutamate + UDP-N-acetylmuramoyl-L-alanine => ADP + H+ + phosphate + UDP-N-acetylmuramoyl-L-alanyl-D-glutamate in the cytosol. UDP-N-acetylmuramoyl-L-alanyl-D-glutamate synthetase (EC 6.3.2.9), encoded by SA33_RS08575.
- ATP + L-lysine + UDP-N-acetylmuramoyl-L-alanyl-D-glutamate <=> ADP + H+ + phosphate + UDP-N-acetylmuramoyl-L-alanyl-alpha-D-glutamyl-L-lysine in the cytosol. UDP-N-acetylmuramoyl-L-alanyl-D-glutamate:L-lysine ligase, encoded by SA33_RS07790 or WP_006692600.1.
- meso-2,6-Diaminoheptanedioate + ATP + UDP-N-acetylmuramoyl-L-alanyl-D-glutamate => ADP + H+ + phosphate + UDP-N-acetylmuramoyl-L-alanyl-D-gamma-glutamyl-meso-2,6-diaminopimelate in the cytosol. UDP-N-acetylmuramoyl-L-alanyl-D-glutamyl-meso-2,6-diaminopimelate synthetase (EC 6.3.2.13), encoded by SA33_RS08560.
- D-Alanyl-D-alanine + ATP + UDP-N-acetylmuramoyl-L-alanyl-D-gamma-glutamyl-meso-2,6-diaminopimelate => ADP + H+ + phosphate + UDP-N-acetylmuramoyl-L-alanyl-D-glutamyl-meso-2,6-diaminopimeloyl-D-alanyl-D-alanine in the cytosol. UDP-N-acetylmuramoyl-L-alanyl-D-glutamyl-meso-2,6-diaminopimeloyl-D-alanyl-D-alanine synthetase (EC 6.3.2.15), no gene assigned.
- Undecaprenyl phosphate + UDP-N-acetylmuramoyl-L-alanyl-D-glutamyl-meso-2,6-diaminopimeloyl-D-alanyl-D-alanine => Undecaprenyl-diphospho-N-acetylmuramoyl-L-alanyl-D-glutamyl-meso-2,6-diaminopimeloyl-D-alanyl-D-alanine + UMP in the cytosol. phospho-N-acetylmuramoyl-pentapeptide-transferase (meso-2,6-diaminopimelate) (EC 2.7.8.13), encoded by WP_000964138.1 or SA33_RS08570.
- UDP-N-acetyl-alpha-D-glucosamine(2-) + Undecaprenyl-diphospho-N-acetylmuramoyl-L-alanyl-D-glutamyl-meso-2,6-diaminopimeloyl-D-alanyl-D-alanine => H+ + Undecaprenyl-diphospho-N-acetylmuramoyl-(N-acetylglucosamine)-L-ala-D-glu-meso-2,6-diaminopimeloyl-D-ala-D-ala + UDP in the cytosol. UDP-N-acetylglucosamine-N-acetylmuramyl-(pentapeptide)pyrophosphoryl-undecaprenol N-acetylglucosamine transferase (EC 2.4.1.227), encoded by SA33_RS08585 or WP_000016613.1.
- ATP + Ammonium + Undecaprenyl-diphospho-N-acetylmuramoyl-(N-acetylglucosamine)-L-ala-D-glu-meso-2,6-diaminopimeloyl-D-ala-D-ala => ADP + H+ + phosphate + Undecaprenyl-diphospho-N-acetylmuramoyl-(N-acetylglucosamine)-L-alanyl-D-glutaminyl-meso-2,6-diaminopimeloyl-D-alanyl-D-alanine in the cytosol. glutamine synthetase (uaagmda) (EC 6.3.1.2), encoded by SA33_RS20505.
- Peptidoglycan polymer (n-1 subunits) + H+ + Undecaprenyl-diphospho-N-acetylmuramoyl-(N-acetylglucosamine)-L-ala-D-glu-meso-2,6-diaminopimeloyl-D-ala-D-ala => Peptidoglycan polymer (n subunits) + CO2 + Undecaprenyl diphosphate in the cytosol. Peptidoglycan subunit synthesis, encoded by SA33_RS24355 or SA33_RS27325.
- H2O + Undecaprenyl diphosphate => H+ + phosphate + Undecaprenyl phosphate in the cytosol. undecaprenyl-diphosphatase (EC 3.6.1.27), encoded by WP_001747665.1 or SA33_RS24625 or WP_001281933.1.
- UDP-N-acetyl-alpha-D-glucosamine(2-) + Undecaprenyl phosphate => UMP + Undecaprenyl diphospho N-acetyl-glucosamine in the cytosol. UDP-N-acetylglucosamine:undecaprenylphosphate N-acetylglucosamine -1-phosphate transferase (EC 2.7.8.33), encoded by SA33_RS21085.
- UDP-N-acetylmuramoyl-L-alanyl-gamma-D-glutamyl-L-lysyl-D-alanyl-D-alanine + Undecaprenyl phosphate => Undecaprenyl-diphospho-N-acetylmuramoyl-L-alanyl-gamma-D-glutamyl-L-lysyl-D-alanyl-D-alanine + UMP in the cytosol. phospho-N-acetylmuramoyl-pentapeptide-transferase (gamma-glutamate) (EC 2.7.8.13), encoded by SA33_RS08570 or WP_000964138.1.
- Undecaprenyl-diphospho-N-acetylmuramoyl-L-alanyl-gamma-D-glutamyl-L-lysyl-D-alanyl-D-alanine + UDP-N-acetyl-alpha-D-glucosamine(2-) => H+ + Undecaprenyl-diphospho-N-acetylmuramoyl-(N-acetylglucosamine)-L-alanyl-gamma-D-glutamyl-L-lysyl-D-alanyl-D-alanine + UDP in the cytosol. UDP-N-acetylglucosamine-N-acetylmuramyl-(pentapeptide)pyrophosphoryl-undecaprenol N-acetylglucosamine transferase (EC 2.4.1.227), encoded by SA33_RS08585 or WP_000016613.1.
- ATP + Ammonium + Undecaprenyl-diphospho-N-acetylmuramoyl-(N-acetylglucosamine)-L-alanyl-gamma-D-glutamyl-L-lysyl-D-alanyl-D-alanine => ADP + H+ + phosphate + Undecaprenyl-diphospho-N-acetylmuramoyl-(N-acetylglucosamine)-L-alanyl-D-isoglutaminyl-L-lysyl-D-alanyl-D-alanine in the cytosol. glutamine synthetase (uaaGgla) (EC 6.3.1.2), encoded by SA33_RS20505.
- Farnesyl diphosphate + 8 Isopentenyl diphosphate => 8 Diphosphate + Undecaprenyl diphosphate in the cytosol. Undecaprenyl diphosphate synthase (EC 2.5.1.31), encoded by SA33_RS24955.
- 2-Octaprenyl-6-methoxy-1,4-benzoquinone + S-Adenosyl-L-methionine => 2-Octaprenyl-3-methyl-6-methoxy-1,4-benzoquinone + S-Adenosyl-L-homocysteine + H+ in the cytosol. URFGTT (EC 2.1.1.-), encoded by 1265616.3.3221_13.peg.